Mycolic acid biosynthesis - Listeria monocytogenes SLCC2540 (serotype 3b)
KEGG pathway lmot00074
Organism: Listeria monocytogenes SLCC2540 (serotype 3b) (Prokaryotes > Bacteria > Bacilli > Listeria)
Genes are placed on KEGG's reference pathway by orthology. The organism may not use every step.
Class: Metabolism > Lipid metabolism

## Reactions
Malonyl-CoA + Acyl-carrier protein => Malonyl-[acyl-carrier protein]. Malonyl-CoA + Acyl-carrier protein <=> CoA + Malonyl-[acyl-carrier protein] (R01626, EC 2.3.1.39). Catalysed by [acyl-carrier-protein] S-malonyltransferase: fabD (LMOSLCC2540_1890).
Apo-[acyl-carrier protein] => Acyl-carrier protein. CoA + Apo-[acyl-carrier protein] <=> Adenosine 3',5'-bisphosphate + Acyl-carrier protein (R01625, EC 2.7.8.7). Catalysed by holo-[acyl-carrier protein] synthase: acpS (LMOSLCC2540_0883).

## Other genes on the map
acpA (LMOSLCC2540_1888): acyl carrier protein [K02078]
